ANDROGEN AND ESTROGEN SYNTHESIS AND METABOLISM in an organism or community that the file does not name
Subsystem of BC07_35 (blhansen/GEM_method_review), a genome-scale metabolic model of an organism or community that the file does not name. It holds 18 reactions and 5 genes.
The model file names no subsystems; reactions are grouped by the subsystem or pathway that their identifiers have in BiGG, VMH, KEGG or MetaCyc, so a group may be only a fragment of its pathway.

- 17beta-estradiol-2,3-quinone + glutathionate(1-) <=> 2-hydroxy-17beta-estradiol-4-S-glutathione in the mitochondrion. RE1635, encoded by HGNC:16906 or HGNC:4643 or HGNC:7061.
- 17beta-estradiol-2,3-quinone + glutathionate(1-) <=> 2-hydroxy-17beta-estradiol-4-S-glutathione in the endoplasmic reticulum. RE1635, encoded by HGNC:7061 or HGNC:7063 or HGNC:7064.
- 17beta-estradiol-2,3-quinone + glutathionate(1-) <=> 2-hydroxy-17beta-estradiol-4-S-glutathione in the peroxisome. RE1635, encoded by HGNC:16906.
- estrone-2,3-quinone + glutathionate(1-) <=> 2-hydroxyestrone-1-S-glutathione in the mitochondrion. RE1815, encoded by HGNC:16906 or HGNC:4643 or HGNC:7061.
- estrone-2,3-quinone + glutathionate(1-) <=> 2-hydroxyestrone-1-S-glutathione in the endoplasmic reticulum. RE1815, encoded by HGNC:7061 or HGNC:7063 or HGNC:7064.
- estrone-2,3-quinone + glutathionate(1-) <=> 2-hydroxyestrone-1-S-glutathione in the peroxisome. RE1815, encoded by HGNC:16906.
- 17beta-estradiol-3,4-quinone + glutathionate(1-) <=> 4-hydroxy-17beta-estradiol-2-S-glutathione in the mitochondrion. RE1816, encoded by HGNC:16906 or HGNC:4643 or HGNC:7061.
- 17beta-estradiol-3,4-quinone + glutathionate(1-) <=> 4-hydroxy-17beta-estradiol-2-S-glutathione in the endoplasmic reticulum. RE1816, encoded by HGNC:7061 or HGNC:7063 or HGNC:7064.
- 17beta-estradiol-3,4-quinone + glutathionate(1-) <=> 4-hydroxy-17beta-estradiol-2-S-glutathione in the peroxisome. RE1816, encoded by HGNC:16906.
- estrone-3,4-quinone + glutathionate(1-) <=> 4-hydroxyestrone-2-S-glutathione in the mitochondrion. RE1817, encoded by HGNC:16906 or HGNC:4643 or HGNC:7061.
- estrone-3,4-quinone + glutathionate(1-) <=> 4-hydroxyestrone-2-S-glutathione in the endoplasmic reticulum. RE1817, encoded by HGNC:7061 or HGNC:7063 or HGNC:7064.
- estrone-3,4-quinone + glutathionate(1-) <=> 4-hydroxyestrone-2-S-glutathione in the peroxisome. RE1817, encoded by HGNC:16906.
- 17beta-estradiol-2,3-quinone + glutathionate(1-) <=> 2-hydroxy-17beta-estradiol-1-S-glutathione in the mitochondrion. RE2318, encoded by HGNC:16906 or HGNC:4643 or HGNC:7061.
- 17beta-estradiol-2,3-quinone + glutathionate(1-) <=> 2-hydroxy-17beta-estradiol-1-S-glutathione in the endoplasmic reticulum. RE2318, encoded by HGNC:7061 or HGNC:7063 or HGNC:7064.
- 17beta-estradiol-2,3-quinone + glutathionate(1-) <=> 2-hydroxy-17beta-estradiol-1-S-glutathione in the peroxisome. RE2318, encoded by HGNC:16906.
- estrone-2,3-quinone + glutathionate(1-) <=> 2-hydroxyestrone-4-S-glutathione in the mitochondrion. RE2319, encoded by HGNC:16906 or HGNC:4643 or HGNC:7061.
- estrone-2,3-quinone + glutathionate(1-) <=> 2-hydroxyestrone-4-S-glutathione in the endoplasmic reticulum. RE2319, encoded by HGNC:7061 or HGNC:7063 or HGNC:7064.
- estrone-2,3-quinone + glutathionate(1-) <=> 2-hydroxyestrone-4-S-glutathione in the peroxisome. RE2319, encoded by HGNC:16906.